Path2Models BMID000000141447: Toluene degradation
Organism: Clostridium acetobutylicum (strain ATCC 824 / DSM 792 / JCM 1419 / LMG 5710 / VKM B-1787)
8 reactions and 5 genes.
The model assigns no subsystems; reactions are grouped by the KEGG pathway of their KEGG reaction, so a group may be only a fragment of its pathway. Arrows are two-way because the pipeline did not curate directions.

- H2O + (E)-2-benzylidenesuccinyl-CoA(5-) <=> 2-carboxymethyl-3-hydroxyphenylpropionyl-CoA in the intracellular. R05599 (EC 4.2.1.-), encoded by MetaCyc_GJIH_2061_MONOMER or MetaCyc_GJIH_2065_MONOMER.
- H2O + 2-chloro-5-methyl-dienelactone <=> H(+) + 2-chloro-5-methyl-maleylacetate in the intracellular. dienelactone hydrolase (EC 3.1.1.-, 3.1.1.45), no gene assigned.
- H(+) + 3-methyl-cis,cis-muconate <=> 4-carboxylatomethyl-4-methylbut-2-en-1,4-olide(1-) in the intracellular. 4-Methylmuconolactone lyase (decyclizing) (EC 5.5.1.1, 5.5.1.7), encoded by MetaCyc_GJIH_214_MONOMER.
- Cl(-) + 2-chloro-5-methyl-dienelactone <=> 3,5-dichloro-2-methyl-muconate in the intracellular. chloromuconate cycloisomerase (EC 5.5.1.7), encoded by MetaCyc_GJIH_214_MONOMER.
- 2 H(+) + 3,5-dichloro-2-methyl-muconate <=> dioxygen + 4,6-dichloro-3-methylcatechol in the intracellular. R09214 (EC 1.13.11.-), no gene assigned.
- H(+) + NADH(2-) + 4,6-dichloro-3-methylcatechol <=> 2,4-dichlorotoluene dihydrodiol + NAD(+) in the intracellular. R09213 (EC 1.3.1.-), encoded by MetaCyc_GJIH_3671_MONOMER.
- H(+) + NADH(2-) + dioxygen + 2,4-dichlorotoluene <=> 2,4-dichlorotoluene dihydrodiol + NAD(+) in the intracellular. R09201 (EC 1.14.12.-), encoded by MetaCyc_GJIH_2502_MONOMER.
- H(+) + 3,5-dichloro-2-methyl-muconate <=> 3,5-dichloro-2-methyl-muconolactone in the intracellular. chloromuconate chloromuconate (EC 5.5.1.7), encoded by MetaCyc_GJIH_214_MONOMER.